One subsystem of Mus musculus (BaloniLab/iMiceBrain), a genome-scale metabolic model of Mus musculus: 48 reactions and 59 genes.

1. 5alpha-Dihydrotestosterone sulfotransferase
   3'-Phosphoadenylyl Sulfate + 17Beta-Hydroxy-5Alpha-Androstan-3-One => H+ + Adenosine 3,5-Bismonophosphate + 5Alpha-Dihydrotestosterone Sulfate  (cytoplasm)
   Genes: Sult2a1 or Sult2a6 or Sult2a5 or Sult2a3 or Sult2a4 or Sult1a1

2. 11-beta-hydroxysteroid dehydrogenase type 1, EC 1.1.1.146
   H+ + NADPH + Cortisone <=> NADP+ + Cortisol  (endoplasmic_reticulum)
   Genes: Hsd11b1

3. Testicular 17-beta-hydroxysteroid dehydrogenase, EC 1.1.1.51, 1.1.1.62
   H+ + NADPH + Estrone => NADP+ + Estradiol  (endoplasmic_reticulum)
   Genes: Hsd17b7

4. Cytochrome P450 1B1
   H+ + NADPH + Oxygen + Estradiol => NADP+ + H2O + 4-Hydroxyestradiol  (endoplasmic_reticulum)
   Genes: Cyp1b1 or Cyp3a25 or Cyp3a13 or Cyp3a16 or Cyp3a44 or Cyp3a11 or Cyp3a59 or Cyp3a57 or Cyp3a41b

5. 3 beta-hydroxysteroid dehydrogenase/delta 5-->4-isomerase type I, EC 5.3.3.1
   NAD+ + 3Beta-Hydroxyandrost-5-En-17-One => H+ + NADH + Androst-4-Ene-3,17-Dione  (endoplasmic_reticulum)
   Genes: Hsd3b2

6. 17-beta-hydroxysteroid dehydrogenase, EC 1.1.1.51
   H+ + NADH + Androst-4-Ene-3,17-Dione => NAD+ + Testosterone  (endoplasmic_reticulum)
   Genes: Hsd17b2

7. 3-oxo-5-alpha-steroid 4-dehydrogenase, EC 1.3.1.3
   H+ + NADPH + Testosterone => 17Beta-Hydroxy-5Alpha-Androstan-3-One + NADP+  (endoplasmic_reticulum)
   Genes: Srd5a2 or Srd5a1

8. UDP-glucuronosyltransferase 1-10 precursor, microsomal
   17Beta-Hydroxy-5Alpha-Androstan-3-One + Uridine-5'-Diphosphate-Glucuronate => 5Alpha-Dihydrotestosterone Glucuronide + Uridine Diphosphate  (endoplasmic_reticulum)
   Genes: Ugt2b5 or Ugt2b37 or Ugt2b38

9. UDP-Glucuronosyltransferase 1-10 Precursor, Microsomal
   Bilirubin + Uridine-5'-Diphosphate-Glucuronate <=> Mono(Glucosyluronic Acid)Bilirubin + Uridine Diphosphate  (endoplasmic_reticulum)
   Genes: Ugt1a9 or Ugt1a10

10. UDP-glucuronosyltransferase 1-10 precursor, microsomal, EC 2.4.1.17
   Testosterone + Uridine-5'-Diphosphate-Glucuronate => Uridine Diphosphate + Testosterone 3-Glucosiduronic Acid  (endoplasmic_reticulum)
   Genes: Ugt1a9 or Ugt1a10 or Ugt2b5 or Ugt2b37 or Ugt2b38

11. 3-oxo-5-alpha-steroid 4-dehydrogenase, EC 1.3.1.22
   H+ + NADPH + Androst-4-Ene-3,17-Dione => NADP+ + 5Alpha-Androstane-3,17-Dione  (endoplasmic_reticulum)
   Genes: Srd5a1 or Srd5a2

12. 3 alpha-hydroxysteroid dehydrogenase (type 3), EC 1.1.1.50
   H+ + NADH + 5Alpha-Androstane-3,17-Dione <=> Androsterone + NAD+  (endoplasmic_reticulum)
   Genes: Akr1c6

13. 17-beta-hydroxysteroid dehydrogenase (type 7)
   Androsterone + H+ + NADPH + 1.5 Oxygen => NADP+ + 2 H2O + 16Alpha-Hydroxydehydroepiandrosterone  (endoplasmic_reticulum)
   Genes: Hsd17b7

14. 3 beta-hydroxysteroid dehydrogenase type 1
   H+ + NADH + 16Alpha-Hydroxydehydroepiandrosterone => NAD+ + H2O + 5Alpha-Androstane-3,17-Dione  (endoplasmic_reticulum)
   Genes: Hsd3b2

15. 3 alpha-hydroxysteroid dehydrogenase (type 3), EC 1.1.1.50
   H+ + NADPH + 5Alpha-Androstane-3,17-Dione <=> Androsterone + NADP+  (endoplasmic_reticulum)
   Genes: Akr1c6

16. UDP-glucuronosyltransferase 1-10 precursor, microsomal, EC 2.4.1.17
   Androsterone + Uridine-5'-Diphosphate-Glucuronate => Androsterone 3-Glucosiduronic Acid + Uridine Diphosphate  (endoplasmic_reticulum)
   Genes: Ugt2b35 or Ugt2b36 or Ugt1a9 or Ugt1a10 or Ugt2b5 or Ugt2b37 or Ugt2b38 or Ugt2b1

17. 3 beta-hydroxysteroid dehydrogenase type 1
   H+ + NADPH + 16Alpha-Hydroxydehydroepiandrosterone => NADP+ + H2O + 5Alpha-Androstane-3,17-Dione  (endoplasmic_reticulum)
   Genes: Hsd3b2

18. Testicular 17-beta-hydroxysteroid dehydrogenase, EC 1.1.1.64
   H+ + NADPH + Androst-4-Ene-3,17-Dione => NADP+ + Testosterone  (endoplasmic_reticulum)
   Genes: Hsd17b3

19. Cytochrome P450 11A1, mitochondrial [Precursor]
   H+ + NADPH + 2 Oxygen + Cholesterol => 2 H2O + NADP+ + 4-Methylpentanal + Pregnenolone  (mitochondrion)
   Genes: Cyp11a1

20. Testosterone sulfotransferase
   3'-Phosphoadenylyl Sulfate + Testosterone => H+ + Adenosine 3,5-Bismonophosphate + Testosterone Sulfate  (cytoplasm)
   Genes: Sult2a1 or Sult2a6 or Sult2a5 or Sult2a3 or Sult2a4 or Sult1a1

21. UDP-glucuronosyltransferase 1-10 precursor, microsomal, EC 2.4.1.17
   Uridine-5'-Diphosphate-Glucuronate + 3Alpha-Hydroxy-5Beta-Androstan-17-One => 3Alpha-Hydroxy-5Beta-Androstan-17-One 3-Glucosiduronic Acid + Uridine Diphosphate  (endoplasmic_reticulum)
   Genes: Ugt1a9 or Ugt1a10

22. Steryl-Sulfatase
   H2O + 17Alpha-Hydroxypregnenolone Sulfate <=> H+ + Sulfate + 17Alpha-Hydroxypregnenolone  (cytoplasm)
   Genes: Sts

23. Steryl-sulfatase, EC 3.1.6.2
   H2O + Cholesterol Sulfate <=> H+ + Cholesterol + Sulfate  (cytoplasm)
   Genes: Sts

24. Steroid sulfotransferase, EC 2.8.2.2
   3'-Phosphoadenylyl Sulfate + Cholesterol => H+ + Adenosine 3,5-Bismonophosphate + Cholesterol Sulfate  (cytoplasm)
   Genes: Sult2b1 or Sult1a1

25. Steryl-sulfatase, EC 3.1.6.2
   H2O + Pregnenolone Sulfate <=> H+ + Sulfate + Pregnenolone  (cytoplasm)
   Genes: Sts

26. 3 beta-hydroxysteroid dehydrogenase/delta 5-->4-isomerase type I, EC 5.3.3.1
   NAD+ + Pregnenolone => H+ + NADH + Progesterone  (cytoplasm)
   Genes: Hsd3b6 or Hsd3b1 or Hsd3b5 or Hsd3b3 or Hsd3b2 or Hsd3b4 or Hsd3b8

27. Aldo-keto reductase family 1, member C1 (chlordecone reductase; 3-alpha hydroxysteroid dehydrogenase, type I; dihydrodiol dehydrogenase 4), EC 1.1.1.149
   H+ + NADPH + Progesterone => NADP+ + (20S)-20-Hydroxypregn-4-En-3-One  (cytoplasm)
   Genes: Akr1c21

28. Steroid 17Alpha-Monooxygenase
   Oxygen + H+ + NADPH + Progesterone => H2O + NADP+ + 17Alpha-Hydroxyprogesterone  (cytoplasm)
   Genes: Cyp17a1

29. Steroid 21-Monooxygenase
   Oxygen + H+ + NADPH + 17Alpha-Hydroxyprogesterone => 11-Deoxycortisol + H2O + NADP+  (cytoplasm)
   Genes: Cyp21a1

30. Transferred to 1.3.1.30 And 1.3.1.22
   NADP+ + 5Alpha-Pregnane-3,20-Dione <=> H+ + NADPH + Progesterone  (cytoplasm)

31. Steroid 21-Monooxygenase
   Oxygen + H+ + NADPH + Progesterone => 11-Deoxycorticosterone + H2O + NADP+  (cytoplasm)
   Genes: Cyp21a1

32. Steroid sulfotransferase, EC 2.8.2.2
   3'-Phosphoadenylyl Sulfate + Pregnenolone => H+ + Adenosine 3,5-Bismonophosphate + Pregnenolone Sulfate  (cytoplasm)
   Genes: Sult2a1 or Sult2a6 or Sult2a5 or Sult2a3 or Sult2a4 or Sult2b1 or Sult1a1

33. 17Beta-Estradiol 17-Dehydrogenase, EC 1.1.1.64
   NADP+ + Testosterone <=> H+ + NADPH + Androst-4-Ene-3,17-Dione  (cytoplasm)
   Genes: Rdh8

34. Hydroxylation of Androst-4-Ene-3, 17-Dione
   Oxygen + H+ + NADPH + Androst-4-Ene-3,17-Dione => H2O + NADP+ + 19-Hydroxyandrost-4-Ene-3,17-Dione  (cytoplasm)
   Genes: Cyp2d22

35. ESTR2r
   H+ + NADH + 16Alpha-Hydroxyestrone => NAD+ + Estriol  (endoplasmic_reticulum)

36. UDP-glucuronosyltransferase 1-10 precursor, microsomal, EC 2.4.1.17
   Estriol + Uridine-5'-Diphosphate-Glucuronate => 16-Glucuronide-Estriol + Uridine Diphosphate  (endoplasmic_reticulum)
   Genes: Ugt2b38 or Ugt2b34 or Ugt2b37 or Ugt2b5 or Ugt2b36 or Ugt2b35 or Ugt2b1 or Ugt1a9 or Ugt1a10

37. HMR 1927
   H+ + NADPH + Oxygen + Cholesterol => H2O + NADP+ + Cholest-5-En-3Beta,22R-Diol  (mitochondrion)
   Genes: Coq6 or Cyp2e1 or Cyp4v3

38. 22Beta-Hydroxycholesterol:Oxygen Oxidoreductase (Side-Chain-Cleaving)
   H+ + NADPH + Oxygen + Cholest-5-En-3Beta,22R-Diol => H2O + NADP+ + Cholest-5-En-3Beta,20R,22R-Triol  (mitochondrion)
   Genes: Cyp11a1

39. 20Alpha, 22Beta-Dihydroxycholesterol, Ferredoxin:Oxygen Oxidoreductase (Side-Chain-Cleaving)
   H+ + NADPH + Oxygen + Cholest-5-En-3Beta,20R,22R-Triol => 2 H2O + NADP+ + 4-Methylpentanal + Pregnenolone  (mitochondrion)
   Genes: Cyp11a1

40. 11Beta-Hydroxysteroid Dehydrogenase
   NADP+ + Cortisol => H+ + NADPH + Cortisone  (cytoplasm)
   Genes: Hsd11b1

41. 17Beta-Estradiol 17-Dehydrogenase
   H+ [cytoplasm] + NADPH [endoplasmic_reticulum] + Estrone [endoplasmic_reticulum] => NADP+ [endoplasmic_reticulum] + Estradiol [endoplasmic_reticulum]
   Genes: Hsd17b6 or Hsd17b2 or Hsd17b1 or Hsd17b8 or Hsd17b7 or Hsd17b12 or Hsd17b11

42. 3Alpha, 7Alpha, 12Alpha-Trihydroxy-5Beta-Cholest-24-Enoyl Coenzyme A Hydratase
   H2O + 3Alpha,7Alpha,12Alpha-Trihydroxy-5Beta-Cholest-24-Enoyl Coenzyme A => (24R,25R)-3Alpha,7Alpha,12Alpha,24-Tetrahydroxy-5Beta-Cholestan-26-Oyl Coenzyme A  (mitochondrion)
   Genes: Hsd17b4

43. 3-Hydroxyacyl Coenzyme A Dehydrogenase
   NAD+ + (24R,25R)-3Alpha,7Alpha,12Alpha,24-Tetrahydroxy-5Beta-Cholestan-26-Oyl Coenzyme A <=> H+ + NADH + 3A,7A,12A-Trihydroxy-5B-24-Oxocholestanoyl Coenzyme A  (mitochondrion)
   Genes: Hsd17b10 or Hadha or Hadh

44. Dehydroepiandrosterone sulfotransferase, EC 2.8.2.15, 2.8.2.2
   3'-Phosphoadenylyl Sulfate + 3Beta-Hydroxyandrost-5-En-17-One => H+ + Adenosine 3,5-Bismonophosphate + 3Beta-Hydroxyandrost-5-En-17-One 3-Sulfate  (cytoplasm)
   Genes: Sult1e1 or Sult2a1 or Sult2a6 or Sult2a5 or Sult2a3 or Sult2a4 or Sult1a1

45. Steryl-sulfatase, EC 3.1.6.2
   H2O + 3Beta-Hydroxyandrost-5-En-17-One 3-Sulfate => H+ + 3Beta-Hydroxyandrost-5-En-17-One + Sulfate  (cytoplasm)
   Genes: Sts

46. Estrogen sulfotransferase, EC 2.8.2.4
   3'-Phosphoadenylyl Sulfate + Estrone => H+ + Adenosine 3,5-Bismonophosphate + Estrone 3-Sulfate  (cytoplasm)
   Genes: Sult1e1 or Sult1a1

47. Steryl-sulfatase, EC 3.1.6.2
   H2O + Estrone 3-Sulfate => H+ + Estrone + Sulfate  (cytoplasm)
   Genes: Sts

48. Testicular 17-beta-hydroxysteroid dehydrogenase, EC 1.1.1.51, 1.1.1.62
   H+ + NADPH + Estrone <=> NADP+ + Estradiol  (cytoplasm)
   Genes: Hsd17b1 or Hsd17b8

Subsystem: Steroid metabolism